Methane metabolism in Globicatella sanguinis
Subsystem of 13076.0 (lanl/friendlyNets), a genome-scale metabolic model of Globicatella sanguinis. It holds 4 reactions and 3 genes.
The model file names no subsystems; reactions are grouped by the subsystem or pathway that their identifiers have in BiGG, VMH, KEGG or MetaCyc, so a group may be only a fragment of its pathway.

- Formaldehyde + GSH <-> S-(Hydroxymethyl)glutathione in the cytosol. S-(hydroxymethyl)glutathione synthase (EC 4.4.1.22), no gene assigned.
- D-fructose-6-phosphate + ATP -> D-fructose-1,6-bisphosphate + ADP + H+ in the cytosol. ATP:D-fructose-6-phosphate 1-phosphotransferase (EC 2.7.1.11), encoded by WP_066124066.1.
- H2O + D-fructose-1,6-bisphosphate -> Phosphate + D-fructose-6-phosphate in the cytosol. D-Fructose-1,6-bisphosphate 1-phosphohydrolase (EC 3.1.3.11), encoded by WP_180764824.1.
- D-fructose-1,6-bisphosphate <-> Glycerone-phosphate + Glyceraldehyde3-phosphate in the cytosol. D-fructose-1,6-bisphosphate D-glyceraldehyde-3-phosphate-lyase (glycerone-phosphate-forming) (EC 4.1.2.13), encoded by WP_066126019.1.

Genes: WP_066124066.1, WP_180764824.1, WP_066126019.1